A KEGG organism pathway
Organism: Burkholderia thailandensis E444 (Prokaryotes > Bacteria > Betaproteobacteria > Burkholderia)
Genes are placed on KEGG's reference pathway by orthology. The organism may not use every step.

Reaction sequence 1 (genes listed for only part of it):
1) Tetrahydrofolate <=> 5,10-Methylenetetrahydrofolate. 5,10-Methylenetetrahydrofolate + Glycine + H2O <=> Tetrahydrofolate + L-Serine (R00945, EC 2.1.2.1). Catalysed by glycine hydroxymethyltransferase: glyA2 (BTJ_3780), BTJ_3140.
2) 5,10-Methylenetetrahydrofolate <=> 5,10-Methenyltetrahydrofolate. 5,10-Methylenetetrahydrofolate + NADP+ <=> 5,10-Methenyltetrahydrofolate + NADPH (R01220, EC 1.5.1.5). Catalysed by methylenetetrahydrofolate dehydrogenase (NADP+) / methenyltetrahydrofolate cyclohydrolase: BTJ_266.
3) 5,10-Methenyltetrahydrofolate <=> 10-Formyltetrahydrofolate. 5,10-Methenyltetrahydrofolate + H2O <=> 10-Formyltetrahydrofolate + H+ (R01655, EC 3.5.4.9). Catalysed by methylenetetrahydrofolate dehydrogenase (NADP+) / methenyltetrahydrofolate cyclohydrolase: BTJ_266.
4) 10-Formyltetrahydrofolate <=> Tetrahydrofolate. Reaction R00943. No gene is listed for this step.

Further reactions:
* 5-Methyltetrahydrofolate <=> Tetrahydrofolate. 5-Methyltetrahydrofolate + L-Homocysteine <=> Tetrahydrofolate + L-Methionine (R00946, EC 2.1.1.13). Catalysed by 5-methyltetrahydrofolate--homocysteine methyltransferase: BTJ_2106, metH (BTJ_2107).
* Tetrahydrofolate <=> 5,10-Methylenetetrahydrofolate. [Protein]-S8-aminomethyldihydrolipoyllysine + Tetrahydrofolate <=> Dihydrolipoylprotein + 5,10-Methylenetetrahydrofolate + Ammonia (R04125, EC 2.1.2.10). Catalysed by glycine cleavage system T protein (aminomethyltransferase): gcvT (BTJ_2508).
* 5,10-Methylenetetrahydrofolate <=> Dihydrofolate. dUMP + 5,10-Methylenetetrahydrofolate <=> Dihydrofolate + dTMP (R02101, EC 2.1.1.45). Catalysed by thymidylate synthase: thyA (BTJ_76), BTJ_5570.
* Dihydrofolate <=> Tetrahydrofolate. Tetrahydrofolate + NAD+ <=> Dihydrofolate + NADH + H+ (R00936, EC 1.5.1.3). Catalysed by dihydrofolate reductase: BTJ_71.
* Dihydrofolate <=> Tetrahydrofolate. Tetrahydrofolate + NADP+ <=> Dihydrofolate + NADPH + H+ (R00939, EC 1.5.1.3). Catalysed by dihydrofolate reductase: BTJ_71.
* 5,10-Methylenetetrahydrofolate => 5-Methyltetrahydrofolate. 5-Methyltetrahydrofolate + NAD+ <=> 5,10-Methylenetetrahydrofolate + NADH + H+ (R07168, EC 1.5.1.54). Catalysed by methylenetetrahydrofolate reductase (NADH): metF (BTJ_2591).
* 5,10-Methenyltetrahydrofolate => Folinic acid. Folinic acid <=> 5,10-Methenyltetrahydrofolate + H2O (R02300, EC 2.1.2.10). Catalysed by glycine cleavage system T protein (aminomethyltransferase): gcvT.
* Folinic acid => 5,10-Methenyltetrahydrofolate. ATP + Folinic acid + H+ <=> ADP + Orthophosphate + 5,10-Methenyltetrahydrofolate (R02301, EC 6.3.3.2). Catalysed by 5-formyltetrahydrofolate cyclo-ligase: BTJ_2229.
* 5,10-Methenyltetrahydrofolate => Tetrahydrofolate. 5'-Phosphoribosylglycinamide + 5,10-Methenyltetrahydrofolate + H2O <=> 5'-Phosphoribosyl-N-formylglycinamide + Tetrahydrofolate (R04326, EC 2.1.2.2). Catalysed by phosphoribosylglycinamide formyltransferase 1: purN (BTJ_1649).
* 10-Formyltetrahydrofolate => Tetrahydrofolate. 10-Formyltetrahydrofolate + H2O <=> Formate + Tetrahydrofolate (R00944, EC 3.5.1.10). Catalysed by formyltetrahydrofolate deformylase: purU (BTJ_3769), purU (BTJ_1969).
* 10-Formyltetrahydrofolate => Tetrahydrofolate. L-Methionyl-tRNA + 10-Formyltetrahydrofolate <=> Tetrahydrofolate + N-Formylmethionyl-tRNA (R03940, EC 2.1.2.9). Catalysed by methionyl-tRNA formyltransferase: fmt (BTJ_2522), BTJ_629.
* 10-Formyltetrahydrofolate <=> Tetrahydrofolate. 10-Formyltetrahydrofolate + 5'-Phosphoribosylglycinamide <=> Tetrahydrofolate + 5'-Phosphoribosyl-N-formylglycinamide (R04325, EC 2.1.2.2). Catalysed by phosphoribosylglycinamide formyltransferase 1: purN.
* 10-Formyltetrahydrofolate <=> Tetrahydrofolate. 10-Formyltetrahydrofolate + 1-(5'-Phosphoribosyl)-5-amino-4-imidazolecarboxamide <=> Tetrahydrofolate + 1-(5'-Phosphoribosyl)-5-formamido-4-imidazolecarboxamide (R04560, EC 2.1.2.3). Catalysed by phosphoribosylaminoimidazolecarboxamide formyltransferase / IMP cyclohydrolase: purH (BTJ_3012).
* Folate => Tetrahydrofolate. Tetrahydrofolate + 2 NAD+ <=> Folate + 2 NADH + 2 H+ (R00937, EC 1.5.1.3). Catalysed by dihydrofolate reductase: BTJ_71.
* Folate => Tetrahydrofolate. Tetrahydrofolate + 2 NADP+ <=> Folate + 2 NADPH + 2 H+ (R00940, EC 1.5.1.3). Catalysed by dihydrofolate reductase: BTJ_71.
* Folate <=> Dihydrofolate. Dihydrofolate + NAD+ <=> Folate + NADH + H+ (R02235, EC 1.5.1.3). Catalysed by dihydrofolate reductase: BTJ_71.
* Folate <=> Dihydrofolate. Dihydrofolate + NADP+ <=> Folate + NADPH + H+ (R02236, EC 1.5.1.3). Catalysed by dihydrofolate reductase: BTJ_71.

Name of this pathway: One carbon pool by folate - Burkholderia thailandensis E444
KEGG pathway btj00670
Class: Metabolism > Metabolism of cofactors and vitamins

Modules complete in this genome:
* Tetrahydrofolate biosynthesis, GTP => THF (M00126)
* Betaine biosynthesis, choline => betaine (M00555)
* Glycine cleavage system (M00621)
